Metabolic pathways - Alicyclobacillus cycloheptanicus (part 3 of 7)
KEGG pathway acyc01100
Organism: Alicyclobacillus cycloheptanicus (Prokaryotes > Bacteria > Bacilli > Alicyclobacillus)
Derived from the reference map by orthology, which does not show that the pathway is active here.

Fatty acid biosynthesis, initiation (module M00082, complete in this genome):
(4) Acetyl-[acyl-carrier protein] + Malonyl-[acyl-carrier protein] <=> Acetoacetyl-[acp]. Reaction R04355 (fabF, JI721_14735), as in step 1 of module M00083.
  Alternative to steps 3-4: Acetyl-CoA + Malonyl-[acyl-carrier protein] <=> Acetoacetyl-[acp]. Acetyl-CoA + Malonyl-[acyl-carrier protein] <=> Acetoacetyl-[acp] + CoA + CO2 (R10707, EC 2.3.1.180). Catalysed by 3-oxoacyl-[acyl-carrier-protein] synthase III: JI721_00670.

Lipoic acid biosynthesis, plants and bacteria, octanoyl-ACP => dihydrolipoyl-E2/H (module M00881, complete in this genome):
(1) Octanoyl-[acp] <=> [Lipoyl-carrier protein E2]-N6-octanoyl-L-lysine. Octanoyl-[acp] + Lipoyl-carrier protein E2 <=> [Lipoyl-carrier protein E2]-N6-octanoyl-L-lysine + Acyl-carrier protein (R12427, EC 2.3.1.181). Catalysed by lipoyl(octanoyl) transferase: lipB (JI721_15870).
(2) [Lipoyl-carrier protein E2]-N6-octanoyl-L-lysine <=> Enzyme N6-(dihydrolipoyl)lysine. [Lipoyl-carrier protein E2]-N6-octanoyl-L-lysine + [Fe-S] cluster scaffold protein carrying a [4Fe-4S]2+ cluster + 2 S-Adenosyl-L-methionine + 2 Reduced [2Fe-2S] ferredoxin + 8 H+ <=> Enzyme N6-(dihydrolipoyl)lysine + [Fe-S] cluster scaffold protein + 2 Hydrogen sulfide + 4 Fe2+ + 2 L-Methionine + 2 5'-Deoxyadenosine + 2 Oxidized [2Fe-2S] ferredoxin (R12423, EC 2.8.1.8). Catalysed by lipoyl synthase: lipA (JI721_15865).
(3) From the substrate of step 1: Octanoyl-[acp] <=> [Glycine cleavage system H]-N6-octanoyl-L-lysine. Octanoyl-[acp] + Glycine cleavage system H <=> [Glycine cleavage system H]-N6-octanoyl-L-lysine + Acyl-carrier protein (R12428, EC 2.3.1.181). Catalysed by lipoyl(octanoyl) transferase: lipB.
(4) [Glycine cleavage system H]-N6-octanoyl-L-lysine <=> Dihydrolipoylprotein. [Glycine cleavage system H]-N6-octanoyl-L-lysine + [Fe-S] cluster scaffold protein carrying a [4Fe-4S]2+ cluster + 2 S-Adenosyl-L-methionine + 2 Reduced [2Fe-2S] ferredoxin + 8 H+ <=> Dihydrolipoylprotein + [Fe-S] cluster scaffold protein + 2 Hydrogen sulfide + 4 Fe2+ + 2 L-Methionine + 2 5'-Deoxyadenosine + 2 Oxidized [2Fe-2S] ferredoxin (R12424, EC 2.8.1.8). Catalysed by lipoyl synthase: lipA.

Proline metabolism (module M00972, complete in this genome):
(1) L-Ornithine <=> L-Glutamate 5-semialdehyde. L-Ornithine + 2-Oxoglutarate <=> L-Glutamate 5-semialdehyde + L-Glutamate (R00667, EC 2.6.1.13). Catalysed by ornithine--oxo-acid transaminase: JI721_10760.
(2) L-Glutamate 5-semialdehyde <=> (S)-1-Pyrroline-5-carboxylate. L-Glutamate 5-semialdehyde <=> (S)-1-Pyrroline-5-carboxylate + H2O (R03314). Non-enzymatic.
(3) (S)-1-Pyrroline-5-carboxylate <=> L-Proline. L-Proline + NAD+ <=> (S)-1-Pyrroline-5-carboxylate + NADH + H+ (R01248, EC 1.5.1.2). Catalysed by pyrroline-5-carboxylate reductase: JI721_08340. Alternatively: L-Proline + NADP+ <=> (S)-1-Pyrroline-5-carboxylate + NADPH + H+ (R01251, EC 1.5.1.2). Catalysed by pyrroline-5-carboxylate reductase: JI721_08340.
(4) L-Proline <=> (S)-1-Pyrroline-5-carboxylate. L-Proline + Quinone <=> (S)-1-Pyrroline-5-carboxylate + Hydroquinone (R01253, EC 1.5.5.2). Catalysed by proline dehydrogenase: JI721_10475.

Thiamine salvage pathway, HMP/HET => TMP (module M00899, complete in this genome):
(1) 5-(2-Hydroxyethyl)-4-methylthiazole <=> 4-Methyl-5-(2-phosphooxyethyl)thiazole. ATP + 5-(2-Hydroxyethyl)-4-methylthiazole <=> ADP + 4-Methyl-5-(2-phosphooxyethyl)thiazole (R04448, EC 2.7.1.50). Catalysed by hydroxyethylthiazole kinase: thiM (JI721_11185).
(2) New starting compound: 4-Amino-5-hydroxymethyl-2-methylpyrimidine <=> 4-Amino-2-methyl-5-(phosphooxymethyl)pyrimidine. ATP + 4-Amino-5-hydroxymethyl-2-methylpyrimidine <=> ADP + 4-Amino-2-methyl-5-(phosphooxymethyl)pyrimidine (R03471, EC 2.7.1.49). Catalysed by hydroxymethylpyrimidine/phosphomethylpyrimidine kinase: thiD (JI721_11190).
(3) 4-Amino-2-methyl-5-(phosphooxymethyl)pyrimidine <=> 4-Amino-5-hydroxymethyl-2-methylpyrimidine diphosphate. ATP + 4-Amino-2-methyl-5-(phosphooxymethyl)pyrimidine <=> ADP + 4-Amino-5-hydroxymethyl-2-methylpyrimidine diphosphate (R04509, EC 2.7.4.7). Catalysed by hydroxymethylpyrimidine/phosphomethylpyrimidine kinase: thiD.
(4) 4-Amino-5-hydroxymethyl-2-methylpyrimidine diphosphate + 4-Methyl-5-(2-phosphooxyethyl)thiazole <=> Thiamin monophosphate. 4-Amino-5-hydroxymethyl-2-methylpyrimidine diphosphate + 4-Methyl-5-(2-phosphooxyethyl)thiazole <=> Diphosphate + Thiamin monophosphate (R03223, EC 2.5.1.3). Catalysed by thiamine-phosphate pyrophosphorylase: JI721_09690, thiE (JI721_11180).

Proline biosynthesis, glutamate => proline (module M00015, complete in this genome):
(1) L-Glutamate <=> L-Glutamyl 5-phosphate. ATP + L-Glutamate <=> ADP + L-Glutamyl 5-phosphate (R00239, EC 2.7.2.11). Catalysed by glutamate 5-kinase: proB (JI721_12725).
(2) L-Glutamyl 5-phosphate <=> L-Glutamate 5-semialdehyde. L-Glutamate 5-semialdehyde + Orthophosphate + NADP+ <=> L-Glutamyl 5-phosphate + NADPH + H+ (R03313, EC 1.2.1.41). Catalysed by glutamate-5-semialdehyde dehydrogenase: JI721_12730.
(3) L-Glutamate 5-semialdehyde <=> (S)-1-Pyrroline-5-carboxylate. L-Glutamate 5-semialdehyde <=> (S)-1-Pyrroline-5-carboxylate + H2O (R03314). Non-enzymatic.
(4) (S)-1-Pyrroline-5-carboxylate <=> L-Proline. Reaction R01251 (JI721_08340), as in step 3 of module M00972.

UDP-Glc biosynthesis, Glc => UDP-Glc (module M00549, complete in this genome):
(1) alpha-D-Glucose <=> alpha-D-Glucose 6-phosphate. Reaction R01786 (JI721_06745, JI721_08545), as in step 1 of module M00001.
(2) alpha-D-Glucose 6-phosphate <=> D-Glucose 1-phosphate. D-Glucose 1-phosphate <=> alpha-D-Glucose 6-phosphate (R00959, EC 5.4.2.2). Catalysed by phosphoglucomutase: JI721_08350; phosphomannomutase / phosphoglucomutase: JI721_02455.
(3) D-Glucose 1-phosphate <=> UDP-glucose. UTP + D-Glucose 1-phosphate <=> Diphosphate + UDP-glucose (R00289, EC 2.7.7.9). Catalysed by UTP--glucose-1-phosphate uridylyltransferase: galU (JI721_13240).

Pyruvate oxidation, pyruvate => acetyl-CoA (module M00307, complete in this genome):
(1) Pyruvate + Thiamin diphosphate => 2-(alpha-Hydroxyethyl)thiamine diphosphate. Pyruvate + Thiamin diphosphate <=> 2-(alpha-Hydroxyethyl)thiamine diphosphate + CO2 (R00014, EC 1.2.4.1, 2.2.1.6). Catalysed by pyruvate dehydrogenase E1 component subunit alpha: pdhA (JI721_03525), pdhA (JI721_08770); pyruvate dehydrogenase E1 component subunit beta: JI721_03520, JI721_08765; acetolactate synthase I/II/III large subunit: ilvB, JI721_07260; acetolactate synthase I/III small subunit: ilvN.
(2) 2-(alpha-Hydroxyethyl)thiamine diphosphate + Enzyme N6-(lipoyl)lysine <=> [Dihydrolipoyllysine-residue acetyltransferase] S-acetyldihydrolipoyllysine + Thiamin diphosphate (R03270, EC 1.2.4.1). Catalysed by pyruvate dehydrogenase E1 component subunit alpha: pdhA; pyruvate dehydrogenase E1 component subunit beta: JI721_03520, JI721_08765.
(3) [Dihydrolipoyllysine-residue acetyltransferase] S-acetyldihydrolipoyllysine => Acetyl-CoA + Enzyme N6-(dihydrolipoyl)lysine. Acetyl-CoA + Enzyme N6-(dihydrolipoyl)lysine <=> CoA + [Dihydrolipoyllysine-residue acetyltransferase] S-acetyldihydrolipoyllysine (R02569, EC 2.3.1.12). Catalysed by pyruvate dehydrogenase E2 component (dihydrolipoyllysine-residue acetyltransferase): JI721_03515, JI721_04670, JI721_08760.
  Alternative to steps 1-3: Pyruvate <=> Acetyl-CoA. Pyruvate + CoA + NAD+ <=> Acetyl-CoA + CO2 + NADH + H+ (R00209, EC 1.2.1.104). Catalysed by pyruvate dehydrogenase E1 component subunit alpha: pdhA; pyruvate dehydrogenase E1 component subunit beta: JI721_03520, JI721_08765; dihydrolipoyl dehydrogenase: lpdA; pyruvate dehydrogenase E2 component (dihydrolipoyllysine-residue acetyltransferase): JI721_03515, JI721_04670, JI721_08760. Alternatively: 2 Reduced ferredoxin + Acetyl-CoA + CO2 + 2 H+ <=> 2 Oxidized ferredoxin + Pyruvate + CoA (R01196, EC 1.2.7.11). Catalysed by 2-oxoglutarate/2-oxoacid ferredoxin oxidoreductase subunit alpha: JI721_01990, JI721_02005, JI721_10375; 2-oxoglutarate/2-oxoacid ferredoxin oxidoreductase subunit beta: JI721_01985, JI721_02010, JI721_10385.
(4) Enzyme N6-(dihydrolipoyl)lysine <=> Enzyme N6-(lipoyl)lysine. Reaction R07618 (lpdA), as in step 6 of module M00009.

Phosphatidylethanolamine (PE) biosynthesis, PA => PS => PE (module M00093, complete in this genome):
(1) Phosphatidate <=> CDP-diacylglycerol. CTP + Phosphatidate <=> Diphosphate + CDP-diacylglycerol (R01799, EC 2.7.7.41). Catalysed by phosphatidate cytidylyltransferase: JI721_00280.
(2) CDP-diacylglycerol <=> Phosphatidylserine. CDP-diacylglycerol + L-Serine <=> CMP + Phosphatidylserine (R01800, EC 2.7.8.8). Catalysed by CDP-diacylglycerol---serine O-phosphatidyltransferase: pssA (JI721_07620).
(3) Phosphatidylserine <=> Phosphatidylethanolamine. Phosphatidylserine <=> Phosphatidylethanolamine + CO2 (R02055, EC 4.1.1.65). Catalysed by phosphatidylserine decarboxylase: psd (JI721_00730).

Arginine biosynthesis, ornithine => arginine (module M00844, complete in this genome):
(1) Carbamoyl phosphate + L-Ornithine <=> L-Citrulline. Carbamoyl phosphate + L-Ornithine <=> Orthophosphate + L-Citrulline (R01398, EC 2.1.3.3). Catalysed by ornithine carbamoyltransferase: argF (JI721_01705).
(2) L-Citrulline + L-Aspartate <=> N-(L-Arginino)succinate. ATP + L-Citrulline + L-Aspartate <=> AMP + Diphosphate + N-(L-Arginino)succinate (R01954, EC 6.3.4.5). Catalysed by argininosuccinate synthase: JI721_01700.
(3) N-(L-Arginino)succinate <=> L-Arginine + Fumarate. N-(L-Arginino)succinate <=> Fumarate + L-Arginine (R01086, EC 4.3.2.1). Catalysed by argininosuccinate lyase: argH (JI721_01695).

GDP-Man biosynthesis, Fru-6P => GDP-Man (module M01000, complete in this genome):
(1) D-Fructose 6-phosphate <=> D-Mannose 6-phosphate. D-Mannose 6-phosphate <=> D-Fructose 6-phosphate (R00772, EC 5.3.1.8). Catalysed by mannose-6-phosphate isomerase: JI721_02445.
(2) D-Mannose 6-phosphate <=> D-Mannose 1-phosphate (R01818, EC 5.4.2.8). Catalysed by phosphomannomutase / phosphoglucomutase: JI721_02455.
(3) D-Mannose 1-phosphate <=> GDP-mannose. GTP + D-Mannose 1-phosphate <=> Diphosphate + GDP-mannose (R00885, EC 2.7.7.13). Catalysed by mannose-1-phosphate guanylyltransferase: JI721_02470; mannose-1-phosphate guanylyltransferase: JI721_13235.

Cysteine biosynthesis, serine => cysteine (module M00021, complete in this genome):
(1) L-Serine <=> O-Acetyl-L-serine. L-Serine + Acetyl-CoA <=> O-Acetyl-L-serine + CoA (R00586, EC 2.3.1.30). Catalysed by serine O-acetyltransferase: JI721_03485.
(2) O-Acetyl-L-serine + Hydrogen sulfide <=> L-Cysteine. O-Acetyl-L-serine + Hydrogen sulfide <=> L-Cysteine + Acetate (R00897, EC 2.5.1.47). Catalysed by cysteine synthase: cysK (JI721_03355), cysK (JI721_12685).

beta-Oxidation (module M00087, partly present):
(1) Palmitoyl-CoA <=> trans-Hexadec-2-enoyl-CoA. Palmitoyl-CoA + FAD <=> trans-Hexadec-2-enoyl-CoA + FADH2 (R01279, EC 1.3.8.7). Catalysed by acyl-CoA dehydrogenase: JI721_01345, JI721_01600, JI721_10460, JI721_11375, JI721_12800.
(2) trans-Hexadec-2-enoyl-CoA <=> (S)-3-Hydroxyhexadecanoyl-CoA. Reaction R04738. No gene is listed for this step.
(3) (S)-3-Hydroxyhexadecanoyl-CoA <=> 3-Oxopalmitoyl-CoA. (S)-3-Hydroxyhexadecanoyl-CoA + NAD+ <=> 3-Oxopalmitoyl-CoA + NADH + H+ (R04737, EC 1.1.1.35). Catalysed by 3-hydroxyacyl-CoA dehydrogenase: JI721_02515.
(4) 3-Oxopalmitoyl-CoA <=> Tetradecanoyl-CoA + Acetyl-CoA. Tetradecanoyl-CoA + Acetyl-CoA <=> CoA + 3-Oxopalmitoyl-CoA (R03991, EC 2.3.1.16). Catalysed by acetyl-CoA acyltransferase: JI721_02510.
(5) Tetradecanoyl-CoA <=> trans-Tetradec-2-enoyl-CoA. Tetradecanoyl-CoA + FAD <=> trans-Tetradec-2-enoyl-CoA + FADH2 (R03990, EC 1.3.8.7). Catalysed by acyl-CoA dehydrogenase: JI721_01345, JI721_01600, JI721_10460, JI721_11375, JI721_12800.
(6) trans-Tetradec-2-enoyl-CoA <=> (S)-3-Hydroxytetradecanoyl-CoA. Reaction R04740. No gene is listed for this step.
(7) (S)-3-Hydroxytetradecanoyl-CoA <=> 3-Oxotetradecanoyl-CoA. (S)-3-Hydroxytetradecanoyl-CoA + NAD+ <=> 3-Oxotetradecanoyl-CoA + NADH (R04739, EC 1.1.1.35). Catalysed by 3-hydroxyacyl-CoA dehydrogenase: JI721_02515.
(8) 3-Oxotetradecanoyl-CoA <=> Lauroyl-CoA + Acetyl-CoA. Lauroyl-CoA + Acetyl-CoA <=> CoA + 3-Oxotetradecanoyl-CoA (R03858, EC 2.3.1.16). Catalysed by acetyl-CoA acyltransferase: JI721_02510.
(9) Lauroyl-CoA <=> 2-trans-Dodecenoyl-CoA. Lauroyl-CoA + FAD <=> 2-trans-Dodecenoyl-CoA + FADH2 (R03857, EC 1.3.8.7). Catalysed by acyl-CoA dehydrogenase: JI721_01345, JI721_01600, JI721_10460, JI721_11375, JI721_12800.
(10) 2-trans-Dodecenoyl-CoA <=> (S)-3-Hydroxydodecanoyl-CoA. Reaction R04170. No gene is listed for this step.
(11) (S)-3-Hydroxydodecanoyl-CoA <=> 3-Oxododecanoyl-CoA. (S)-3-Hydroxydodecanoyl-CoA + NAD+ <=> 3-Oxododecanoyl-CoA + NADH + H+ (R04741, EC 1.1.1.35). Catalysed by 3-hydroxyacyl-CoA dehydrogenase: JI721_02515.
(12) 3-Oxododecanoyl-CoA <=> Decanoyl-CoA + Acetyl-CoA. Decanoyl-CoA + Acetyl-CoA <=> CoA + 3-Oxododecanoyl-CoA (R04742, EC 2.3.1.16). Catalysed by acetyl-CoA acyltransferase: JI721_02510.
(13) Decanoyl-CoA <=> trans-Dec-2-enoyl-CoA. Decanoyl-CoA + FAD <=> trans-Dec-2-enoyl-CoA + FADH2 (R04754, EC 1.3.8.7). Catalysed by acyl-CoA dehydrogenase: JI721_01345, JI721_01600, JI721_10460, JI721_11375, JI721_12800.
(14) trans-Dec-2-enoyl-CoA <=> (S)-Hydroxydecanoyl-CoA. Reaction R04744. No gene is listed for this step.
(15) (S)-Hydroxydecanoyl-CoA <=> 3-Oxodecanoyl-CoA. (S)-Hydroxydecanoyl-CoA + NAD+ <=> 3-Oxodecanoyl-CoA + NADH + H+ (R04743, EC 1.1.1.35). Catalysed by 3-hydroxyacyl-CoA dehydrogenase: JI721_02515.
(16) 3-Oxodecanoyl-CoA <=> Octanoyl-CoA + Acetyl-CoA. Octanoyl-CoA + Acetyl-CoA <=> CoA + 3-Oxodecanoyl-CoA (R03778, EC 2.3.1.16). Catalysed by acetyl-CoA acyltransferase: JI721_02510.
(17) Octanoyl-CoA <=> trans-Oct-2-enoyl-CoA. Octanoyl-CoA + FAD <=> trans-Oct-2-enoyl-CoA + FADH2 (R03777, EC 1.3.8.7). Catalysed by acyl-CoA dehydrogenase: JI721_01345, JI721_01600, JI721_10460, JI721_11375, JI721_12800.
(18) trans-Oct-2-enoyl-CoA <=> (S)-3-Hydroxyoctanoyl-CoA. Reaction R04746. No gene is listed for this step.
(19) (S)-3-Hydroxyoctanoyl-CoA <=> 3-Oxooctanoyl-CoA. (S)-3-Hydroxyoctanoyl-CoA + NAD+ <=> 3-Oxooctanoyl-CoA + NADH + H+ (R04745, EC 1.1.1.35). Catalysed by 3-hydroxyacyl-CoA dehydrogenase: JI721_02515.
(20) 3-Oxooctanoyl-CoA <=> Hexanoyl-CoA + Acetyl-CoA. Hexanoyl-CoA + Acetyl-CoA <=> CoA + 3-Oxooctanoyl-CoA (R04747, EC 2.3.1.16). Catalysed by acetyl-CoA acyltransferase: JI721_02510.
(21) Hexanoyl-CoA <=> trans-Hex-2-enoyl-CoA. Hexanoyl-CoA + FAD <=> trans-Hex-2-enoyl-CoA + FADH2 (R04751, EC 1.3.8.1, 1.3.8.7). Catalysed by butyryl-CoA dehydrogenase: JI721_05830; acyl-CoA dehydrogenase: JI721_01345, JI721_01600, JI721_10460, JI721_11375, JI721_12800.
(22) trans-Hex-2-enoyl-CoA <=> (S)-Hydroxyhexanoyl-CoA. Reaction R04749. No gene is listed for this step.
(23) (S)-Hydroxyhexanoyl-CoA <=> 3-Oxohexanoyl-CoA. (S)-Hydroxyhexanoyl-CoA + NAD+ <=> 3-Oxohexanoyl-CoA + NADH + H+ (R04748, EC 1.1.1.35). Catalysed by 3-hydroxyacyl-CoA dehydrogenase: JI721_02515.
(24) 3-Oxohexanoyl-CoA <=> Butanoyl-CoA + Acetyl-CoA. Acetyl-CoA + Butanoyl-CoA <=> CoA + 3-Oxohexanoyl-CoA (R01177, EC 2.3.1.16, 2.3.1.9). Catalysed by acetyl-CoA C-acetyltransferase: JI721_05665, JI721_05845, JI721_10905; acetyl-CoA acyltransferase: JI721_02510.
(25) Butanoyl-CoA <=> Crotonoyl-CoA. Butanoyl-CoA + FAD <=> FADH2 + Crotonoyl-CoA (R01175, EC 1.3.8.1, 1.3.8.7). Catalysed by butyryl-CoA dehydrogenase: JI721_05830; acyl-CoA dehydrogenase: JI721_01345, JI721_01600, JI721_10460, JI721_11375, JI721_12800.
(26) Crotonoyl-CoA <=> (S)-3-Hydroxybutanoyl-CoA. (S)-3-Hydroxybutanoyl-CoA <=> Crotonoyl-CoA + H2O (R03026, EC 4.2.1.150). Catalysed by short-chain-enoyl-CoA hydratase: JI721_01130.
(27) (S)-3-Hydroxybutanoyl-CoA <=> Acetoacetyl-CoA. (S)-3-Hydroxybutanoyl-CoA + NAD+ <=> Acetoacetyl-CoA + NADH + H+ (R01975, EC 1.1.1.35). Catalysed by 3-hydroxyacyl-CoA dehydrogenase: JI721_02515.
(28) Acetoacetyl-CoA <=> Acetyl-CoA. 2 Acetyl-CoA <=> CoA + Acetoacetyl-CoA (R00238, EC 2.3.1.16, 2.3.1.9). Catalysed by acetyl-CoA C-acetyltransferase: JI721_05665, JI721_05845, JI721_10905; acetyl-CoA acyltransferase: JI721_02510.

Pentose phosphate pathway (Pentose phosphate cycle) (module M00004, partly present):
(1) beta-D-Glucose 6-phosphate <=> D-Glucono-1,5-lactone 6-phosphate. beta-D-Glucose 6-phosphate + NADP+ <=> D-Glucono-1,5-lactone 6-phosphate + NADPH + H+ (R02736, EC 1.1.1.363, 1.1.1.49). Catalysed by glucose-6-phosphate 1-dehydrogenase: JI721_14835. Alternatively: beta-D-Glucose 6-phosphate + NAD+ <=> D-Glucono-1,5-lactone 6-phosphate + NADH + H+ (R10907, EC 1.1.1.363). Catalysed by glucose-6-phosphate 1-dehydrogenase: JI721_14835.
(2) D-Glucono-1,5-lactone 6-phosphate <=> 6-Phospho-D-gluconate. Reaction R02035. No gene is listed for this step.
(3) 6-Phospho-D-gluconate <=> D-Ribulose 5-phosphate. 6-Phospho-D-gluconate + NADP+ <=> D-Ribulose 5-phosphate + CO2 + NADPH + H+ (R01528, EC 1.1.1.44). Catalysed by 6-phosphogluconate dehydrogenase: gnd (JI721_14830). Alternatively: 6-Phospho-D-gluconate + NAD+ <=> D-Ribulose 5-phosphate + CO2 + NADH + H+ (R10221, EC 1.1.1.343). Catalysed by 6-phosphogluconate dehydrogenase: gnd.
(4) D-Ribulose 5-phosphate <=> D-Xylulose 5-phosphate. Reaction R01529 (JI721_00765), as in step 4 of module M00007.
(5) From the product of step 3: D-Ribulose 5-phosphate <=> D-Ribose 5-phosphate. Reaction R01056 (rpiB), as in step 5 of module M00007.
(6) D-Ribose 5-phosphate + D-Xylulose 5-phosphate <=> Sedoheptulose 7-phosphate + D-Glyceraldehyde 3-phosphate. Reaction R01641 (tkt), as in step 3 of module M00007.
(7) Sedoheptulose 7-phosphate + D-Glyceraldehyde 3-phosphate <=> D-Erythrose 4-phosphate + D-Fructose 6-phosphate. Reaction R08575 (fsa), as in step 2 of module M00007.
(8) D-Erythrose 4-phosphate + D-Xylulose 5-phosphate <=> D-Fructose 6-phosphate + D-Glyceraldehyde 3-phosphate. Reaction R01067 (tkt), as in step 1 of module M00007.
(9) D-Fructose 6-phosphate <=> alpha-D-Glucose 6-phosphate. Reaction R13199 (JI721_14840), as in step 2 of module M00001.
(10) alpha-D-Glucose 6-phosphate <=> beta-D-Glucose 6-phosphate (R02739, EC 5.3.1.9). Catalysed by glucose-6-phosphate isomerase: JI721_14840.

Reductive citrate cycle (Arnon-Buchanan cycle) (module M00173, partly present):
(1) Acetyl-CoA <=> Pyruvate. Reaction R01196 (JI721_01990, JI721_02005, JI721_10375, JI721_01985, JI721_02010, JI721_10385), as in the alternative to steps 1-3 of module M00307.
(2) Pyruvate <=> Phosphoenolpyruvate. ATP + Pyruvate + Orthophosphate <=> AMP + Phosphoenolpyruvate + Diphosphate (R00206, EC 2.7.9.1). Catalysed by pyruvate, orthophosphate dikinase: JI721_13880.
(3) Phosphoenolpyruvate <=> Oxaloacetate. Reaction R00345. No gene is listed for this step.
  Alternative to steps 2-3: Pyruvate <=> Oxaloacetate. ATP + Pyruvate + HCO3- <=> ADP + Orthophosphate + Oxaloacetate (R00344, EC 6.4.1.1). Catalysed by pyruvate carboxylase: JI721_10850.
(4) Oxaloacetate <=> (S)-Malate. Reaction R00342 (mdh), as in step 10 of module M00009.
(5) (S)-Malate <=> Fumarate. Reaction R01082 (JI721_09255, JI721_01580, JI721_01575), as in step 9 of module M00009.
(6) Fumarate <=> Succinate. Reaction R02164 (sdhA, sdhB, JI721_14985), as in step 8 of module M00009.
(7) Succinate <=> Succinyl-CoA. Reaction R00405 (sucD, sucC), as in step 7 of module M00009.
(8) Succinyl-CoA <=> 2-Oxoglutarate. Reaction R01197 (JI721_01990, JI721_02005, JI721_10375, JI721_01985, JI721_02010, JI721_10385), as in the alternative to steps 4-5 of module M00009.
(9) 2-Oxoglutarate <=> Isocitrate. Reaction R00267 (icd), as in step 3 of module M00009.
(10) Isocitrate <=> cis-Aconitate. Reaction R01900 (acnA, JI721_16970), as in step 2 of module M00009.
(11) cis-Aconitate <=> Citrate. Reaction R01325 (acnA, JI721_16970), as in step 2 of module M00009.
(12) Citrate <=> (3S)-Citryl-CoA. Reaction R01322. No gene is listed for this step.
(13) (3S)-Citryl-CoA <=> Oxaloacetate + Acetyl-CoA. Reaction R00354. No gene is listed for this step.

Tetrahydrofolate biosynthesis, GTP => THF (module M00126, partly present):
(1) GTP <=> Formamidopyrimidine nucleoside triphosphate. Reaction R00428 (folE), as in step 1 of module M00988.
(2) Formamidopyrimidine nucleoside triphosphate <=> 2,5-Diaminopyrimidine nucleoside triphosphate. Reaction R05046 (folE), as in step 2 of module M00988.
(3) 2,5-Diaminopyrimidine nucleoside triphosphate <=> 2,5-Diamino-6-(5'-triphosphoryl-3',4'-trihydroxy-2'-oxopentyl)-amino-4-oxopyrimidine. Reaction R05048 (folE), as in step 3 of module M00988.
(4) 2,5-Diamino-6-(5'-triphosphoryl-3',4'-trihydroxy-2'-oxopentyl)-amino-4-oxopyrimidine <=> 7,8-Dihydroneopterin 3'-triphosphate. Reaction R04639 (folE), as in step 4 of module M00988.
(5) 7,8-Dihydroneopterin 3'-triphosphate <=> Dihydroneopterin phosphate. Reaction R04638. No gene is listed for this step.
(6) Dihydroneopterin phosphate <=> 7,8-Dihydroneopterin. Reaction R04621. No gene is listed for this step.
(7) 7,8-Dihydroneopterin <=> 6-(Hydroxymethyl)-7,8-dihydropterin. 7,8-Dihydroneopterin <=> Glycolaldehyde + 6-(Hydroxymethyl)-7,8-dihydropterin (R03504, EC 4.1.2.25). Catalysed by 7,8-dihydroneopterin aldolase/epimerase/oxygenase: folB (JI721_10165).
(8) 6-(Hydroxymethyl)-7,8-dihydropterin <=> 6-Hydroxymethyl-7,8-dihydropterin diphosphate. ATP + 6-(Hydroxymethyl)-7,8-dihydropterin <=> AMP + 6-Hydroxymethyl-7,8-dihydropterin diphosphate (R03503, EC 2.7.6.3). Catalysed by 2-amino-4-hydroxy-6-hydroxymethyldihydropteridine diphosphokinase: folK (JI721_07550).
(9) From the product of step 7: 6-(Hydroxymethyl)-7,8-dihydropterin <=> Dihydropteroate. 6-(Hydroxymethyl)-7,8-dihydropterin + 4-Aminobenzoate <=> Dihydropteroate + H2O (R03066, EC 2.5.1.15). Catalysed by dihydropteroate synthase: folP (JI721_07545).
(10) From the product of step 8: 6-Hydroxymethyl-7,8-dihydropterin diphosphate <=> Dihydropteroate. 6-Hydroxymethyl-7,8-dihydropterin diphosphate + 4-Aminobenzoate <=> Diphosphate + Dihydropteroate (R03067, EC 2.5.1.15). Catalysed by dihydropteroate synthase: folP.
(11) Dihydropteroate <=> Dihydrofolate. ATP + Dihydropteroate + L-Glutamate <=> ADP + Orthophosphate + Dihydrofolate (R02237, EC 6.3.2.12, 6.3.2.17). Catalysed by dihydrofolate synthase / folylpolyglutamate synthase: JI721_11805, JI721_15285.
(12) Dihydrofolate <=> Tetrahydrofolate. Reaction R00936 or R00939. No gene is listed for this step.

Histidine biosynthesis, PRPP => histidine (module M00026, partly present):
(1) 5-Phospho-alpha-D-ribose 1-diphosphate <=> 1-(5-Phospho-D-ribosyl)-ATP. 1-(5-Phospho-D-ribosyl)-ATP + Diphosphate <=> ATP + 5-Phospho-alpha-D-ribose 1-diphosphate (R01071, EC 2.4.2.17). Catalysed by ATP phosphoribosyltransferase: JI721_09815; ATP phosphoribosyltransferase regulatory subunit: JI721_09810.
(2) 1-(5-Phospho-D-ribosyl)-ATP <=> Phosphoribosyl-AMP. 1-(5-Phospho-D-ribosyl)-ATP + H2O <=> Phosphoribosyl-AMP + Diphosphate (R04035, EC 3.6.1.31). Catalysed by phosphoribosyl-AMP cyclohydrolase / phosphoribosyl-ATP pyrophosphohydrolase: hisI (JI721_09845).
(3) Phosphoribosyl-AMP <=> 5-(5-Phospho-D-ribosylaminoformimino)-1-(5-phosphoribosyl)-imidazole-4-carboxamide. Phosphoribosyl-AMP + H2O <=> 5-(5-Phospho-D-ribosylaminoformimino)-1-(5-phosphoribosyl)-imidazole-4-carboxamide (R04037, EC 3.5.4.19). Catalysed by phosphoribosyl-AMP cyclohydrolase / phosphoribosyl-ATP pyrophosphohydrolase: hisI.
(4) 5-(5-Phospho-D-ribosylaminoformimino)-1-(5-phosphoribosyl)-imidazole-4-carboxamide <=> N-(5'-Phospho-D-1'-ribulosylformimino)-5-amino-1-(5''-phospho-D-ribosyl)-4-imidazolecarboxamide (R04640, EC 5.3.1.16). Catalysed by phosphoribosylformimino-5-aminoimidazole carboxamide ribotide isomerase: hisA (JI721_09835).
(5) N-(5'-Phospho-D-1'-ribulosylformimino)-5-amino-1-(5''-phospho-D-ribosyl)-4-imidazolecarboxamide <=> D-erythro-1-(Imidazol-4-yl)glycerol 3-phosphate. N-(5'-Phospho-D-1'-ribulosylformimino)-5-amino-1-(5''-phospho-D-ribosyl)-4-imidazolecarboxamide + L-Glutamine <=> D-erythro-1-(Imidazol-4-yl)glycerol 3-phosphate + 1-(5'-Phosphoribosyl)-5-amino-4-imidazolecarboxamide + L-Glutamate (R04558, EC 4.3.2.10). Catalysed by imidazole glycerol-phosphate synthase subunit HisF: hisF (JI721_09840); imidazole glycerol-phosphate synthase subunit HisH: hisH (JI721_09830).
(6) D-erythro-1-(Imidazol-4-yl)glycerol 3-phosphate <=> 3-(Imidazol-4-yl)-2-oxopropyl phosphate. D-erythro-1-(Imidazol-4-yl)glycerol 3-phosphate <=> 3-(Imidazol-4-yl)-2-oxopropyl phosphate + H2O (R03457, EC 4.2.1.19). Catalysed by imidazoleglycerol-phosphate dehydratase: hisB (JI721_09825).
(7) 3-(Imidazol-4-yl)-2-oxopropyl phosphate <=> L-Histidinol phosphate. L-Histidinol phosphate + 2-Oxoglutarate <=> 3-(Imidazol-4-yl)-2-oxopropyl phosphate + L-Glutamate (R03243, EC 2.6.1.9). Catalysed by histidinol-phosphate aminotransferase: hisC (JI721_14935).
(8) L-Histidinol phosphate <=> L-Histidinol. Reaction R03013. No gene is listed for this step.
(9) L-Histidinol <=> L-Histidinal. L-Histidinol + NAD+ <=> L-Histidinal + NADH + H+ (R03012, EC 1.1.1.23). Catalysed by histidinol dehydrogenase: hisD (JI721_09820).
(10) L-Histidinal <=> L-Histidine. L-Histidinal + H2O + NAD+ <=> L-Histidine + NADH + H+ (R01163, EC 1.1.1.23). Catalysed by histidinol dehydrogenase: hisD.

Lysine biosynthesis, succinyl-DAP pathway, aspartate => lysine (module M00016, partly present):
(1) L-Aspartate <=> 4-Phospho-L-aspartate. Reaction R00480 (dapG, JI721_01690, JI721_03700), as in step 1 of module M00525.
(2) 4-Phospho-L-aspartate <=> L-Aspartate 4-semialdehyde. Reaction R02291 (asd), as in step 2 of module M00525.
(3) L-Aspartate 4-semialdehyde <=> (2S,4S)-4-Hydroxy-2,3,4,5-tetrahydrodipicolinate. Reaction R10147 (dapA, hpaI), as in step 3 of module M00525.
(4) (2S,4S)-4-Hydroxy-2,3,4,5-tetrahydrodipicolinate <=> 2,3,4,5-Tetrahydrodipicolinate. Reaction R04198 (dapB), as in step 4 of module M00525. Alternatively: Reaction R04199 (dapB), as in step 4 of module M00525.
(5) 2,3,4,5-Tetrahydrodipicolinate <=> N-Succinyl-2-L-amino-6-oxoheptanedioate. Reaction R04365. No gene is listed for this step.
(6) N-Succinyl-2-L-amino-6-oxoheptanedioate <=> N-Succinyl-LL-2,6-diaminoheptanedioate. N-Succinyl-LL-2,6-diaminoheptanedioate + 2-Oxoglutarate <=> N-Succinyl-2-L-amino-6-oxoheptanedioate + L-Glutamate (R04475, EC 2.6.1.17). Catalysed by acetylornithine/N-succinyldiaminopimelate aminotransferase: JI721_01725.
(7) N-Succinyl-LL-2,6-diaminoheptanedioate <=> LL-2,6-Diaminoheptanedioate. N-Succinyl-LL-2,6-diaminoheptanedioate + H2O <=> Succinate + LL-2,6-Diaminoheptanedioate (R02734, EC 3.5.1.18). Catalysed by succinyl-diaminopimelate desuccinylase: pepV (JI721_16135).
(8) LL-2,6-Diaminoheptanedioate <=> meso-2,6-Diaminoheptanedioate. Reaction R02735 (JI721_14770), as in step 8 of module M00525.
(9) meso-2,6-Diaminoheptanedioate <=> L-Lysine. Reaction R00451 (lysA), as in step 9 of module M00525.

Heme biosynthesis, plants and bacteria, glutamate => heme (module M00121, partly present):
(1) L-Glutamate <=> L-Glutamyl-tRNA(Glu). tRNA(Glu) + L-Glutamate + ATP <=> L-Glutamyl-tRNA(Glu) + Diphosphate + AMP (R05578, EC 6.1.1.17, 6.1.1.24). Catalysed by glutamyl-tRNA synthetase: gluQRS (JI721_06980), JI721_14955; nondiscriminating glutamyl-tRNA synthetase: JI721_07640.
(2) L-Glutamyl-tRNA(Glu) <=> (S)-4-Amino-5-oxopentanoate. Reaction R04109 (JI721_15225), as in step 1 of module M00926.
(3) (S)-4-Amino-5-oxopentanoate <=> 5-Aminolevulinate. Reaction R02272 (JI721_10540, JI721_13575, hemL), as in step 2 of module M00926.
(4) 5-Aminolevulinate <=> Porphobilinogen. Reaction R00036 (hemB), as in step 3 of module M00926.
(5) Porphobilinogen <=> Hydroxymethylbilane. Reaction R00084 (hemC), as in step 4 of module M00926.
(6) Hydroxymethylbilane <=> Uroporphyrinogen III. Reaction R03165 (JI721_12590, JI721_15240, cobA), as in step 5 of module M00926.
(7) Uroporphyrinogen III <=> Coproporphyrinogen III. Reaction R03197 (hemE), as in step 6 of module M00926.
(8) Coproporphyrinogen III <=> Protoporphyrinogen IX. Reaction R03220 or R06895. No gene is listed for this step.
(9) Protoporphyrinogen IX <=> Protoporphyrin. Protoporphyrinogen IX + 3 Oxygen <=> Protoporphyrin + 3 Hydrogen peroxide (R03222, EC 1.3.3.4). Catalysed by protoporphyrinogen/coproporphyrinogen III oxidase: hemG.
(10) Protoporphyrin <=> Heme. Protoporphyrin + Fe2+ <=> Heme + 2 H+ (R00310, EC 4.98.1.1). Catalysed by protoporphyrin/coproporphyrin ferrochelatase: JI721_13085.

Cobalamin biosynthesis, cobyrinate a,c-diamide => cobalamin (module M00122, partly present):
(1) Cob(II)yrinate a,c diamide <=> Adenosyl cobyrinate a,c diamide. 2 ATP + 2 Cob(II)yrinate a,c diamide + [Reduced NADPH---hemoprotein reductase] <=> 2 Triphosphate + 2 Adenosyl cobyrinate a,c diamide + [Oxidized NADPH---hemoprotein reductase] (R12184, EC 2.5.1.17). Catalysed by cob(I)alamin adenosyltransferase: JI721_10800, JI721_14800.
(2) Adenosyl cobyrinate a,c diamide <=> Adenosyl cobyrinate hexaamide. Adenosyl cobyrinate a,c diamide + 4 L-Glutamine + 4 ATP + 4 H2O <=> Adenosyl cobyrinate hexaamide + 4 L-Glutamate + 4 Orthophosphate + 4 ADP (R05225, EC 6.3.5.10). Catalysed by adenosylcobyric acid synthase: JI721_02290.
(3) Adenosyl cobyrinate hexaamide <=> Adenosyl cobinamide. ATP + Adenosyl cobyrinate hexaamide + (R)-1-Aminopropan-2-ol <=> ADP + Orthophosphate + Adenosyl cobinamide (R07302, EC 6.3.1.10). Catalysed by adenosylcobinamide-phosphate synthase: cobD (JI721_10780).
(4) Adenosyl cobinamide <=> Adenosyl cobinamide phosphate. Adenosyl cobinamide + ATP <=> Adenosyl cobinamide phosphate + ADP (R05221, EC 2.7.1.156). Catalysed by adenosylcobinamide kinase / adenosylcobinamide-phosphate guanylyltransferase: cobU (JI721_10775). Alternatively: Adenosyl cobinamide + GTP <=> Adenosyl cobinamide phosphate + GDP (R06558, EC 2.7.1.156). Catalysed by adenosylcobinamide kinase / adenosylcobinamide-phosphate guanylyltransferase: cobU.
  Alternative to steps 3-4: Adenosyl cobyrinate hexaamide <=> Adenosyl cobinamide phosphate. Adenosyl cobyrinate hexaamide + D-1-Aminopropan-2-ol O-phosphate + ATP <=> Adenosyl cobinamide phosphate + ADP + Orthophosphate (R06529, EC 6.3.1.10). Catalysed by adenosylcobinamide-phosphate synthase: cobD.
(5) Adenosyl cobinamide phosphate <=> Adenosine-GDP-cobinamide. Adenosyl cobinamide phosphate + GTP <=> Adenosine-GDP-cobinamide + Diphosphate (R05222, EC 2.7.7.62). Catalysed by adenosylcobinamide kinase / adenosylcobinamide-phosphate guanylyltransferase: cobU.
(6) New starting compound: Dimethylbenzimidazole <=> N1-(5-Phospho-alpha-D-ribosyl)-5,6-dimethylbenzimidazole. Reaction R04148. No gene is listed for this step.
(7) N1-(5-Phospho-alpha-D-ribosyl)-5,6-dimethylbenzimidazole <=> alpha-Ribazole. Reaction R04594. No gene is listed for this step.
(8) Adenosine-GDP-cobinamide + alpha-Ribazole <=> Cobamide coenzyme. Cobamide coenzyme + GMP <=> Adenosine-GDP-cobinamide + alpha-Ribazole (R05223, EC 2.7.8.26). Catalysed by adenosylcobinamide-GDP ribazoletransferase: cobS (JI721_10785).

C5 isoprenoid biosynthesis, non-mevalonate pathway (module M00096, partly present):
(1) D-Glyceraldehyde 3-phosphate + Pyruvate <=> 1-Deoxy-D-xylulose 5-phosphate. Pyruvate + D-Glyceraldehyde 3-phosphate <=> 1-Deoxy-D-xylulose 5-phosphate + CO2 (R05636, EC 2.2.1.7). Catalysed by 1-deoxy-D-xylulose-5-phosphate synthase: JI721_15625.
